Lysine degradation in Eubacterium ramulus ATCC 29099
Subsystem of Eubacterium_ramulus_ATCC_29099_SEED_model (Waschina/gapseqEval), a genome-scale metabolic model of Eubacterium ramulus ATCC 29099. It holds 7 reactions and 7 genes.
The model file names no subsystems; reactions are grouped by the subsystem or pathway that their identifiers have in BiGG, VMH, KEGG or MetaCyc, so a group may be only a fragment of its pathway.

reaction | equation | compartment | EC | gene rule | PMID
6-Amino-2-oxohexanoate cyclation | 2-Oxo-6-aminocaproate => H2O + H+ + delta1-Piperideine-2-carboxylate | cytosol_0 | - | unknown gene | -
Butanoyl-CoA:(acceptor) 2,3-oxidoreductase | NADH + H+ + Crotonyl-CoA => NAD + Butyryl-CoA | cytosol_0 | 1.3.1.44, 1.3.8.1 | fig|1256908.6.peg.728 | -
D-2,6-Diaminohexanoic acid 5,6-aminomutase | D-Lysine <=> 2,5-Diaminohexanoate | cytosol_0 | 5.4.3.4 | fig|1256908.6.peg.797 | -
N2 D 1 carboxylethyl L lysine NADP plus oxidoreductase L lysine forming | H2O + NADP + Lysopine <=> NADPH + Pyruvate + L-Lysine + H+ | cytosol_0 | 1.5.1.16 | fig|1256908.6.peg.757 | -
L lysine carboxy lyase cadaverine forming | L-Lysine + H+ => CO2 + Cadaverine | cytosol_0 | 4.1.1.18 | fig|1256908.6.peg.1069 | -
L-Lysine 2,3-aminomutase | L-Lysine <=> L-beta-Lysine | cytosol_0 | 5.4.3.2 | fig|1256908.6.peg.3096 | -
(3S)-3,6-Diaminohexanoate 5,6-aminomutase | L-beta-Lysine <=> (3S,5S)-3,5-Diaminocaproate | cytosol_0 | 5.4.3.3 | fig|1256908.6.peg.3094 or fig|1256908.6.peg.3095 | -